KBase model GCF_000019685.1: Cofactor and Prosthetic Group Biosynthesis
Organism: Borrelia duttonii Ly
5 reactions and 1 gene.
The model file names no subsystems; reactions are grouped by the subsystem or pathway that their identifiers have in BiGG, VMH, KEGG or MetaCyc, so a group may be only a fragment of its pathway.

- ATP + L-Tyrosine + L-Cysteine + 1-deoxy-D-xylulose5-phosphate => H2O + CO2 + PPi + AMP + L-Alanine + 2 H+ + 4-Methyl-5--2-phosphoethyl-thiazole + 4-Hydroxy-benzylalcohol in the cytosol. thiazole phosphate synthesis, encoded by BDU_RS00430.
- S-Adenosyl-L-methionine + 2-Demethylmenaquinone 8 => S-Adenosyl-homocysteine + H+ + Menaquinone 8 in the cytosol. S-adenosylmethione:2-demethylmenaquinone methyltransferase, no gene assigned.
- H2O + NAD + AIR => NADH + 2 Formate + 4 H+ + 4-Amino-5-phosphomethyl-2-methylpyrimidine in the cytosol. 4-amino-2-methyl-5-phosphomethylpyrimidine synthetase, no gene assigned.
- Phosphate + 2 H+ + 4-Amino-5-phosphomethyl-2-methylpyrimidine => H2O + 4-Amino-2-methyl-5-diphosphomethylpyrimidine in the cytosol. 2-Methyl-4-amino-5-hydroxymethylpyrimidine diphosphatase, no gene assigned.
- 3 Fumarate + ProtoporphyrinogenIX => 3 Succinate + Protoporphyrin in the cytosol. protoporphyrinogen oxidase (anaerobic) (EC 1.3.3.4), no gene assigned.